AGORA2 Bacteroides dorei DSM 17855: Folate metabolism
Organism: Bacteroides dorei DSM 17855
28 reactions and 22 genes.

1. 4-amino-4-deoxychorismate synthase (ADCS), EC 2.6.1.85
   chorismate + L-glutamine -> 4-amino-4-deoxychorismate + L-glutamate  (cytosol)
   Genes: 483217.6.3359_22.peg or 483217.6.701_21.peg

2. 4-aminobenzoate synthase (ADCL), EC 4.1.3.38
   4-amino-4-deoxychorismate -> 4-Aminobenzoate + H+ + Pyruvate  (cytosol)
   Genes: 483217.6.3360.peg

3. dihydropteroate synthase (DHPS), EC 2.5.1.15
   2-Amino-4-hydroxy-6-hydroxymethyl-7,8-dihydropteridine + 4-Aminobenzoate -> Dihydropteroate + H2O  (cytosol)
   Genes: 483217.6.peg.1110

4. dihydrofolate synthase (DHFS), EC 6.3.2.12
   ATP + Dihydropteroate + L-glutamate -> ADP + 7,8-Dihydrofolate + H+ + phosphate  (cytosol)
   Genes: 483217.6.3470_11_19.peg

5. dihydropteroate synthase (DHPS2), EC 2.5.1.15
   4-Aminobenzoate + 6-hydroxymethyl-dihydropterin pyrophosphate -> Dihydropteroate + Diphosphate  (cytosol)
   Genes: 483217.6.peg.1110

6. dihydropteroate synthase (FOLD3), EC 2.5.1.15
   2-Amino-4-hydroxy-6-hydroxymethyl-7,8-dihydropteridine diphosphate + 4-Aminobenzoate -> Dihydropteroate + Diphosphate  (cytosol)
   Genes: 483217.6.1110.peg

7. Folylpolyglutamate Synthetase (FPGS), EC 6.3.2.17
   ATP + 4 L-glutamate + 5,6,7,8-Tetrahydrofolate -> pentaglutamyl folate (THF) + ADP + 3 H2O + H+ + phosphate  (cytosol)
   Genes: 483217.6.peg.3470

8. Folylpolyglutamate Synthetase (10Fthf) (FPGS7), EC 6.3.2.17
   10-Formyltetrahydrofolate + ATP + 4 L-glutamate -> 10-formyltetrahydrofolate-[Glu](5) + ADP + 3 H2O + H+ + phosphate  (cytosol)
   Genes: 483217.6.peg.3470

9. TetrahydrofolateL-glutamate gamma-ligase (ADP-forming) (FPGS_tm), EC 6.3.2.17
   ATP + L-glutamate + 5,6,7,8-Tetrahydrofolate -> ADP + H+ + phosphate + Tetrahydrofolyl-[Glu](2)  (cytosol)
   Genes: 483217.6.3470_11_19.peg

10. Glutamate formiminotransferase (EC 2.1.2.5) @ Glutamate formyltransferase (GLUFORT)
   5-Formiminotetrahydrofolate + L-glutamate <-> N-Formimidoyl-L-glutamate + H+ + 5,6,7,8-Tetrahydrofolate  (cytosol)
   Genes: 483217.6.peg.98

11. Formate-Tetrahydrofolate Ligase (FTHFL), EC 6.3.2.17
   ATP + Formate + 5,6,7,8-Tetrahydrofolate -> 10-Formyltetrahydrofolate + ADP + phosphate  (cytosol)
   Genes: 483217.6.peg.3137

12. formyltetrahydrofolate deformylase (FTHFD), EC 3.5.1.10
   10-Formyltetrahydrofolate + H2O -> Formate + H+ + 5,6,7,8-Tetrahydrofolate  (cytosol)
   Genes: 483217.6.peg.923

13. Methenyltetrahydrofolate Cyclohydrolase (MTHFC), EC 3.5.4.9
   H2O + 5,10-Methenyltetrahydrofolate <-> 10-Formyltetrahydrofolate + H+  (cytosol)
   Genes: 483217.6.peg.3137 or 483217.6.peg.3341

14. alkaline phosphatase (Dihydroneopterin) (AKP1), EC 3.1.3.1
   7,8-dihydroneopterin 3-triphosphate(4-) + 3 H2O -> Dihydroneopterin + 2 H+ + 3 phosphate  (cytosol)
   Genes: 483217.6.peg.1786 or 483217.6.peg.3792

15. dihydroneopterin aldolase (DHNPA), EC 4.1.2.25
   Dihydroneopterin -> 2-Amino-4-hydroxy-6-hydroxymethyl-7,8-dihydropteridine + glycolaldehyde  (cytosol)
   Genes: 483217.6.554_7.peg

16. 2-amino-4-hydroxy-6-hydroxymethyldihydropteridine diphosphokinase (HPPK), EC 2.7.6.3
   2-Amino-4-hydroxy-6-hydroxymethyl-7,8-dihydropteridine + ATP -> 2-Amino-4-hydroxy-6-hydroxymethyl-7,8-dihydropteridine diphosphate + AMP + H+  (cytosol)
   Genes: 483217.6.2389.peg

17. dihydroneopterin aldolase (DHNPA2), EC 4.1.2.25
   Dihydroneopterin -> 6-hydroxymethyl dihydropterin + glycolaldehyde  (cytosol)
   Genes: 483217.6.peg.554

18. 6-hydroxymethyl-dihydropterin pyrophosphokinase (HPPK2), EC 2.7.6.3
   6-hydroxymethyl dihydropterin + ATP -> 6-hydroxymethyl-dihydropterin pyrophosphate + AMP + H+  (cytosol)
   Genes: 483217.6.peg.2389

19. Meso-diaminopimelate D-dehydrogenase (DAPMDH), EC 1.4.1.16
   meso-2,6-Diaminoheptanedioate + H2O + NADP+ <-> H+ + L-2-Amino-6-oxopimelate + NADPH + Ammonium  (cytosol)
   Genes: 483217.6.916.peg

20. Dihydroneopterin triphosphate pyrophosphatase (DNTPPA), EC 3.6.1.-
   7,8-dihydroneopterin 3-triphosphate(4-) + H2O -> Dihydroneopterin monophosphate + H+ + Diphosphate  (cytosol)

21. Dihydroneopterin monophosphate dephosphorylase (DNMPPA), EC 3.6.1.-
   Dihydroneopterin monophosphate + H2O -> Dihydroneopterin + phosphate  (cytosol)

22. Formiminotetrahydrofolate Cyclodeaminase (Ec 4.3.1.4) (FORTHFC), EC 3.2.1.18
   5-Formiminotetrahydrofolate + 2 H+ <-> 5,10-Methenyltetrahydrofolate + Ammonium  (cytosol)
   Genes: 483217.6.peg.95

23. Methylenetetrahydrofolate Dehydrogenase (NADP) (MTHFD), EC 1.5.1.5
   5,10-Methylenetetrahydrofolate + NADP+ <-> 5,10-Methenyltetrahydrofolate + NADPH  (cytosol)
   Genes: 483217.6.peg.3341

24. methylenetetrahydrofolate reductase NADPH2 (METFR), EC 1.5.1.20
   5-Methyltetrahydrofolate + NADP+ <-> 2 H+ + 5,10-Methylenetetrahydrofolate + NADPH  (cytosol)
   Genes: 483217.6.peg.2588 or 483217.6.peg.2826

25. GTP 7, 8-8, 9-Dihydrolase (r0120), EC 3.5.4.16
   GTP + H2O -> Formamidopyrimidine nucleoside triphosphate  (cytosol)
   Genes: 483217.6.peg.1163

26. Formamidopyrimidine Nucleoside Triphosphate 7, 8-8, 9-Dihydrolase (r0775), EC 3.5.4.16
   Formamidopyrimidine nucleoside triphosphate + H2O -> 2,5-Diaminopyrimidine nucleoside triphosphate + Formate + H+  (cytosol)
   Genes: 483217.6.peg.1163

27. GTP 7, 8-8, 9-Dihydrolase (r0777), EC 3.5.4.16
   2,5-Diaminopyrimidine nucleoside triphosphate -> 2,5-Diamino-6-(5-triphosphoryl-3,4-trihydroxy-2-oxopentyl)- amino-4-oxopyrimidine  (cytosol)
   Genes: 483217.6.peg.1163

28. 2-Amino-4-Hydroxy-6- (Erythro-1, 2, 3-Trihydroxypropyl) Dihydropteridine Triphosphate 7, 8-8, 9-Dihydrolase (r0708), EC 3.5.4.16
   7,8-dihydroneopterin 3-triphosphate(4-) + H2O -> 2,5-Diamino-6-(5-triphosphoryl-3,4-trihydroxy-2-oxopentyl)- amino-4-oxopyrimidine  (cytosol)
   Genes: 483217.6.peg.1163

Genes: 483217.6.3360.peg, 483217.6.3359_22.peg, 483217.6.701_21.peg, 483217.6.peg.1786, 483217.6.peg.3792, 483217.6.916.peg, 483217.6.3470_11_19.peg, 483217.6.554_7.peg, 483217.6.peg.554, 483217.6.peg.1110, 483217.6.1110.peg, 483217.6.peg.95, 483217.6.peg.3470, 483217.6.peg.923, 483217.6.peg.3137, 483217.6.peg.98, 483217.6.2389.peg, 483217.6.peg.2389, 483217.6.peg.2588, 483217.6.peg.2826, 483217.6.peg.3341, 483217.6.peg.1163